Os_PlantSeed_SEED_model (rtsantos3/RiceMM): thioredoxin pathway
Organism: Oryza sativa Japonica Group
3 reactions and 3 genes.
The model file names no subsystems; reactions are grouped by the subsystem or pathway that their identifiers have in BiGG, VMH, KEGG or MetaCyc, so a group may be only a fragment of its pathway.

1. NADP-thioredoxin reductase, EC 1.8.1.9
   NADPH + Ox-Thioredoxin => NADP + H+ + Red-Thioredoxin  (cytosol)
   Genes: LOC_Os02g48290 or LOC_Os06g22140

2. NADP-thioredoxin reductase, EC 1.8.1.9
   NADPH + Ox-Thioredoxin => NADP + H+ + Red-Thioredoxin  (stroma)
   Genes: LOC_Os07g46410

3. NADP-thioredoxin reductase, EC 1.8.1.9
   NADPH + Ox-Thioredoxin => NADP + H+ + Red-Thioredoxin  (matrix)
   Genes: LOC_Os02g48290 or LOC_Os06g22140

Genes: LOC_Os02g48290, LOC_Os06g22140, LOC_Os07g46410